Tyrosine metabolism in Escherichia coli O26 H11 str CVM9942
Subsystem of AGORA2 Escherichia coli O26 H11 str CVM9942, a genome-scale metabolic model of Escherichia coli O26 H11 str CVM9942, version 2.01. It holds 15 reactions and 17 genes.

1. 3-Hydroxyphenylacetate,NADH:oxygen oxidoreductase (3-hydroxylating), EC 1.14.13.3
   3-Hydroxyphenylacetate + H+ + NADH + O2 → (3,4-dihydroxyphenyl)acetate + H2O + NAD+  (cytosol)
   Genes: BC14_RS13525

2. 3,4-dihydroxyphenylacetate 2,3-dioxygenase, EC 1.13.11.15
   (3,4-dihydroxyphenyl)acetate + O2 → 5-Carboxymethyl-2-hydroxymuconate semialdehyde + H+  (cytosol)
   Genes: BC14_RS13555

3. 4 carboxy 2 hydroxymuconate 6 semialdehyde dehydrogenase, EC 1.1.1.312
   5-Carboxymethyl-2-hydroxymuconate semialdehyde + H2O + NAD+ → 5-Carboxymethyl-2-hydroxymuconate + 2 H+ + NADH  (cytosol)
   Genes: BC14_RS13560

4. 5 carboxymethyl 2 hydroxymuconate delta isomerase, EC 5.3.3.10
   5-Carboxymethyl-2-hydroxymuconate ⇌ 5-Carboxy-2-oxohept-3-enedioate  (cytosol)
   Genes: BC14_RS13550

5. 5 carboxy 2 oxohept 3 enedioate decarboxylation, EC 4.1.1.68
   5-Carboxy-2-oxohept-3-enedioate + H+ → 2-Hydroxyhepta-2-4-dienedioate + CO2  (cytosol)
   Genes: BC14_RS13565

6. 2-hydroxyhepta-2,4-diene-1,7-dioate isomerase, EC 4.1.1.68
   2-Hydroxyhepta-2-4-dienedioate ⇌ 2-Oxohept-3-ene-1,7-dioate  (cytosol)
   Genes: BC14_RS13565

7. 2-oxo-hept-3-ene-1,7-dioate hydratase, EC 4.2.1.-
   2-Oxohept-3-ene-1,7-dioate + H2O → 2,4-Dihydroxyhept-2-enedioate  (cytosol)
   Genes: BC14_RS13545

8. 2,4-dihydroxyhept-2-ene-1,7-dioic acid aldolase, EC 4.1.2.52
   2,4-Dihydroxyhept-2-enedioate → Pyruvate + Succinic semialdehyde  (cytosol)
   Genes: BC14_RS13540

9. 4-hydroxyphenylacetate,nadh[c]:oxygen oxidoreductase (3-hydroxylating), EC 1.14.13.3
   4-hydroxyphenylacetate + H+ + NADH + O2 → (3,4-dihydroxyphenyl)acetate + H2O + NAD+  (cytosol)
   Genes: BC14_RS13525

10. Arogenate dehydrogenase (NAD+), EC 1.3.1.43
   L-Arogenate + NAD+ ⇌ CO2 + NADH + L-tyrosine  (cytosol)
   Genes: 1165949.3.4590_10_23.peg

11. 2-iminoacetate synthase
   S-Adenosyl-L-methionine + NADPH + L-tyrosine ⇌ 5-Deoxyadenosine + H+ + Iminoglycine + L-methionine + NADP+ + p-Cresol  (cytosol)
   Genes: 1165949.3.4527.peg

12. Tyrosine Transaminase, EC 2.6.1.1, 2.6.1.5, 2.6.1.57, 2.6.1.9
   2-Oxoglutarate + L-tyrosine ⇌ 3-(4-hydroxyphenyl)pyruvate + L-glutamate  (cytosol)
   Genes: 1165949.3.2528_21.peg or 1165949.3.3241_16_21.peg or 1165949.3.3241_16_21.peg or 1165949.3.3305_16.peg or 1165949.3.5038_20.peg or 1165949.3.5597_21.peg or 1165949.3.5598_21.peg

13. prephenate dehydrogenase, EC 1.3.1.12
   NAD+ + Prephenate → 3-(4-hydroxyphenyl)pyruvate + CO2 + NADH  (cytosol)
   Genes: 1165949.3.4590_10_23.peg

14. PrephenateNADP+ oxidoreductase(decarboxylating), EC 1.3.1.13
   NADP+ + Prephenate → 3-(4-hydroxyphenyl)pyruvate + CO2 + NADPH  (cytosol)
   Genes: BC14_RS24880

15. Tyramine:Oxygen Oxidoreductase (Deaminating) (Flavin-Containing) (Cytosol), EC 1.4.3.21, 1.4.3.4, 1.4.9.2, 1.4.99.4
   H2O + O2 + Tyramine → (4-hydroxyphenyl)acetaldehyde + Hydrogen peroxide + Ammonium  (cytosol)
   Genes: BC14_RS20570

Genes: 1165949.3.4527.peg, BC14_RS13525, BC14_RS13560, BC14_RS13565, BC14_RS13550, BC14_RS13540, BC14_RS13555, 1165949.3.4590_10_23.peg, BC14_RS13545, BC14_RS24880, BC14_RS20570, 1165949.3.2528_21.peg, 1165949.3.3241_16_21.peg, 1165949.3.3305_16.peg, 1165949.3.5038_20.peg, 1165949.3.5597_21.peg, 1165949.3.5598_21.peg